46506.2062 (emmamglass/PATHGENN): Pentose phosphate pathway
Organism: Bacteroides stercoris
16 reactions and 21 genes.
The model file names no subsystems; reactions are grouped by the subsystem or pathway that their identifiers have in BiGG, VMH, KEGG or MetaCyc, so a group may be only a fragment of its pathway.
Gene identifiers with a prefix, such as bcel:BcellWH2_01150, appear to be sequence matches in KEGG and can belong to other species.

- ATP + 2-keto-3-deoxygluconate <-> 2-Dehydro-3-deoxy-D-galactonate 6-phosphate + ADP + H+ in the cytosol. ATP:2-dehydro-3-deoxy-D-gluconate 6-phosphotransferase (EC 2.7.1.45), encoded by bcel:BcellWH2_01150 or bun:Bun01g_29680.
- Glycerate + ATP <-> ADP + H+ + 2-Phospho-D-glycerate in the cytosol. ATP:(R)-glycerate 2-phosphotransferase (EC 2.7.1.-, 2.7.1.165, 2.7.1.31), encoded by bvs:BARVI_07400 or boa:Bovatus_02879.
- deoxyribose-5-phosphate <-> Acetaldehyde + Glyceraldehyde3-phosphate in the cytosol. 2-Deoxy-D-Ribose-5-Phosphate Acetaldehyde-Lyase (D-Glyceraldehyde-3-Phosphate-Forming) (EC 4.1.2.4), encoded by bhl:Bache_0661.
- alpha-D-Ribose 5-phosphate + D-Xylulose5-phosphate <-> Sedoheptulose7-phosphate + Glyceraldehyde3-phosphate in the cytosol. Transketolase (EC 2.2.1.1), encoded by bis:DXK01_019385 or apv:Apar_0129.
- D-Xylulose5-phosphate + D-Erythrose4-phosphate <-> Glyceraldehyde3-phosphate + 6-O-phosphonato-beta-D-fructofuranose in the cytosol. D-Fructose 6-phosphate:D-glyceraldehyde-3-phosphate glycolaldehyde transferase (EC 2.2.1.1), encoded by bis:DXK01_019385 or apv:Apar_0129.
- 2-Keto-3-deoxy-6-phosphogluconate <-> Pyruvate + Glyceraldehyde3-phosphate in the cytosol. 2-Dehydro-3-Deoxy-D-Gluconate-6-Phosphate D-Glyceraldehyde-3-Phosphate-Lyase (EC 4.1.2.-, 4.1.2.14), encoded by bcel:BcellWH2_05214.
- Glyceraldehyde3-phosphate + Sedoheptulose7-phosphate <-> D-fructose-6-phosphate + D-Erythrose4-phosphate in the cytosol. Transaldolase (EC 2.2.1.2), encoded by bcel:BcellWH2_01245.
- D-Ribose + ATP <-> ADP + H+ + ribose-5-phosphate in the cytosol. Ribokinase (EC 2.7.1.15), encoded by efa:EF1922 or mcub:MCBB_0481 or mbj:KQ51_01759.
- ribose-5-phosphate <-> D-Ribulose5-phosphate in the cytosol. 5-phosphoribose isomerase (EC 5.3.1.6), encoded by bun:Bun01g_21730 or pcay:FRD00_24375.
- D-Ribulose5-phosphate <-> D-Xylulose5-phosphate in the cytosol. Erythrose-4-Phosphate Epimerase (EC 5.1.3.1), encoded by bun:Bun01g_00600.
- 6-Phospho-D-gluconate + NADP <-> NADPH + CO2 + D-Ribulose5-phosphate in the cytosol. Phosphogluconate Dehydrogenase (Decarboxylating) (EC 1.1.1.351, 1.1.1.44), encoded by bun:Bun01g_23390.
- ATP + ribose-5-phosphate <-> AMP + H+ + PRPP in the cytosol. 5-phosphoribose pyrophosphorylase (EC 2.7.6.1), encoded by bhl:Bache_2439.
- ADP + H+ + deoxyribose-5-phosphate <-> Thyminose + ATP in the cytosol. Deoxyribokinase (EC 2.7.1.15), encoded by efa:EF1922 or mcub:MCBB_0481 or mbj:KQ51_01759.
- Ribose 1-phosphate <-> alpha-D-Ribose 5-phosphate in the cytosol. Phosphoglucomutase (EC 5.4.2.2, 5.4.2.7), encoded by salx:SALLE_v1c03860 or bis:DXK01_014640.
- NADP + beta-D-Glucose 6-phosphate <-> 6-phospho-D-glucono-1-5-lactone + NADPH + H+ in the cytosol. 6-phosphoglucose dehydrogenase (EC 1.1.1.49), encoded by bcel:BcellWH2_00672.
- H2O + 6-phospho-D-glucono-1-5-lactone <-> H+ + 6-Phospho-D-gluconate in the cytosol. 6-Phosphogluconolactonase (EC 3.1.1.31), encoded by bhl:Bache_2718.